One subsystem of 861.5 (emmamglass/PATHGENN), a genome-scale metabolic model of Fusobacterium ulcerans: 12 reactions and 12 genes.
The model file names no subsystems; reactions are grouped by the subsystem or pathway that their identifiers have in BiGG, VMH, KEGG or MetaCyc, so a group may be only a fragment of its pathway.
Identifiers like ful:C4N20_07655 are KEGG genes, often of other species, which seem to stand in for this genome's matching genes.

- Mevalonic acid + 2 NAD + CoA ⇌ 2 NADH + 2 H+ + HMG-CoA in the cytosol. Hydroxymethylglutaryl-Coa Reductase (EC 1.1.1.88), encoded by ful:C4N20_07655.
- 2-C-methyl-D-erythritol4-phosphate + NADP ⇌ 1-deoxy-D-xylulose5-phosphate + NADPH + H+ in the cytosol. 1-Deoxy-D-xylulose-5-phosphate isomeroreductase (EC 1.1.1.267), encoded by ful:C4N20_06875.
- 2-C-methyl-D-erythritol2-4-cyclodiphosphate + CMP → 2-phospho-4--cytidine5-diphospho-2-C-methyl-D-erythritol in the cytosol. 2-C-methyl-D-erythritol 2,4-cyclodiphosphate synthase (EC 4.6.1.12), encoded by ful:C4N20_04800.
- 4--cytidine5-diphospho-2-C-methyl-D-erythritol + ATP ⇌ ADP + H+ + 2-phospho-4--cytidine5-diphospho-2-C-methyl-D-erythritol in the cytosol. Cdp-Me Kinase (EC 2.7.1.148), encoded by ful:C4N20_06265.
- 2 H+ + 2-C-methyl-D-erythritol2-4-cyclodiphosphate + 2 Reducedferredoxin ⇌ H2O + 1-Hydroxy-2-methyl-2-butenyl 4-diphosphate + 2 Oxidizedferredoxin in the cytosol. (E)-4-hydroxy-3-methylbut-2-en-1-yl-diphosphate:oxidized ferredoxin (EC 1.17.7.1), encoded by ful:C4N20_03615.
- NADH + H+ + 1-Hydroxy-2-methyl-2-butenyl 4-diphosphate → H2O + NAD + DMAPP in the cytosol. (E)-4-hydroxy-3-methylbut-2-en-1-yl diphosphate reductase (EC 1.17.1.2), encoded by mtho:MOTHE_c13140 or piv:NCTC13079_00754 or ful:C4N20_04360.
- Isopentenyldiphosphate + DMAPP → PPi + H+ + Geranyldiphosphate in the cytosol. (2E,6E)-farnesyl diphosphate synthetase (EC 2.5.1.1), encoded by ful:C4N20_03560.
- Geranyldiphosphate + Isopentenyldiphosphate → PPi + H+ + Farnesyldiphosphate in the cytosol. (2E,6E)-farnesyl diphosphate synthase (EC 2.5.1.10), encoded by ful:C4N20_03560.
- Farnesyldiphosphate + 4 Isopentenyldiphosphate → all-trans-Heptaprenyl diphosphate + 4 PPi + 4 H+ in the cytosol. Heppp Synthase (EC 2.5.1.30), encoded by ful:C4N20_06990 or sth:STH903.
- Isopentenyldiphosphate + Farnesyldiphosphate → Geranylgeranyl diphosphate + PPi + H+ in the cytosol. Trans,Trans-Farnesyl-Diphosphate:Isopentenyl-Diphosphate Farnesyltranstransferase (EC 2.5.1.29), encoded by ful:C4N20_03560.
- NADPH + H+ + 1-Hydroxy-2-methyl-2-butenyl 4-diphosphate → NADP + Isopentenyldiphosphate + H2O in the cytosol. (E)-4-hydroxy-3-methylbut-2-en-1-yl diphosphate reductase (EC 1.17.1.2), encoded by mtho:MOTHE_c13140 or piv:NCTC13079_00754 or ful:C4N20_04360.
- trans,trans,cis-Geranylgeranyl diphosphate + 7 Isopentenyldiphosphate → 7 PPi + 7 H+ + Bactoprenyl diphosphate in the cytosol. Di-Trans,Poly-Cis-Decaprenyl-Diphosphate:Isopentenyl-Diphosphate (EC 2.5.1.31), encoded by ful:C4N20_06865.

Genes: mtho:MOTHE_c13140, piv:NCTC13079_00754, ful:C4N20_04360, ful:C4N20_07655, ful:C4N20_06990, sth:STH903, ful:C4N20_06875, ful:C4N20_06865, ful:C4N20_04800, ful:C4N20_03615, ful:C4N20_03560, ful:C4N20_06265

Subsystem: Terpenoid backbone biosynthesis